Pathway: O-Antigen nucleotide sugar biosynthesis - Flavobacterium psychrophilum JIP02/86
KEGG pathway fps00541
Organism: Flavobacterium psychrophilum JIP02/86 (Prokaryotes > Bacteria > Bacteroidota > Flavobacterium)
The steps and any description are KEGG's general ones. This genome's genes are matched to them by orthology.
Class: Metabolism > Glycan biosynthesis and metabolism

dTDP-L-Rha biosynthesis, Glc-1P => dTDP-L-Rha (module M00793, complete in this genome)
1. D-Glucose 1-phosphate => dTDP-glucose. dTTP + D-Glucose 1-phosphate <=> Diphosphate + dTDP-glucose (R02328, EC 2.7.7.24). Catalysed by glucose-1-phosphate thymidylyltransferase: rmlA (FP1293), FP2449.
2. dTDP-glucose => dTDP-4-oxo-6-deoxy-D-glucose. dTDP-glucose <=> dTDP-4-oxo-6-deoxy-D-glucose + H2O (R06513, EC 4.2.1.46). Catalysed by dTDP-glucose 4,6-dehydratase: FP2477, rmlB (FP1294).
3. dTDP-4-oxo-6-deoxy-D-glucose <=> dTDP-4-dehydro-beta-L-rhamnose (R06514, EC 5.1.3.13). Catalysed by dTDP-4-dehydrorhamnose 3,5-epimerase: rmlC (FP2479).
4. dTDP-4-dehydro-beta-L-rhamnose => dTDP-L-rhamnose. dTDP-L-rhamnose + NADP+ <=> dTDP-4-dehydro-beta-L-rhamnose + NADPH + H+ (R02777, EC 1.1.1.133). Catalysed by dTDP-4-dehydrorhamnose reductase: rmlD (FP2478).

UDP-L-FucNAc biosynthesis, UDP-GlcNAc => UDP-L-FucNAc (module M00923, complete in this genome)
1. UDP-N-acetyl-alpha-D-glucosamine => UDP-2-acetamido-2,6-dideoxy-beta-L-arabino-hexos-4-ulose. UDP-N-acetyl-alpha-D-glucosamine <=> UDP-2-acetamido-2,6-dideoxy-beta-L-arabino-hexos-4-ulose + H2O (R09697, EC 4.2.1.115). Catalysed by UDP-N-acetylglucosamine 4,6-dehydratase: fnlA (FP1288).
2. UDP-2-acetamido-2,6-dideoxy-beta-L-arabino-hexos-4-ulose <=> UDP-2-acetamido-2,6-dideoxy-beta-L-lyxo-4-hexulose (R12553, EC 1.1.1.367). Catalysed by UDP-2-acetamido-2,6-beta-L-arabino-hexul-4-ose reductase: fnlB (FP1286).
3. UDP-2-acetamido-2,6-dideoxy-beta-L-lyxo-4-hexulose => UDP-2-acetamido-2,6-dideoxy-beta-L-talose. UDP-2-acetamido-2,6-dideoxy-beta-L-lyxo-4-hexulose + NADPH + H+ <=> UDP-2-acetamido-2,6-dideoxy-beta-L-talose + NADP+ (R12552, EC 1.1.1.367). Catalysed by UDP-2-acetamido-2,6-beta-L-arabino-hexul-4-ose reductase: fnlB.
4. UDP-2-acetamido-2,6-dideoxy-beta-L-talose <=> UDP-N-acetyl-beta-L-fucosamine (R10676, EC 5.1.3.28). Catalysed by UDP-N-acetyl-L-fucosamine synthase: fnlC (FP1285).

UDP-GalNAcA biosynthesis, UDP-GlcNAc => UDP-GalNAcA (module M01036, complete in this genome)
1. UDP-N-acetyl-alpha-D-glucosamine => UDP-N-acetyl-2-amino-2-deoxy-D-glucuronate. UDP-N-acetyl-alpha-D-glucosamine + 2 NAD+ + H2O <=> UDP-N-acetyl-2-amino-2-deoxy-D-glucuronate + 2 NADH + 2 H+ (R00421, EC 1.1.1.136). Catalysed by UDP-N-acetyl-D-glucosamine/UDP-N-acetyl-D-galactosamine dehydrogenase: wbpO (FP1296).
2. UDP-N-acetyl-2-amino-2-deoxy-D-glucuronate <=> UDP-N-acetyl-D-galactosaminuronic acid (R08706, EC 5.1.3.45). Catalysed by UDP-N-acetylglucosamine/UDP-N-acetyl-alpha-D-glucosaminouronate 4-epimerase: FP1297.
3. From the substrate of step 1: UDP-N-acetyl-alpha-D-glucosamine <=> UDP-N-acetyl-D-galactosamine (R00418, EC 5.1.3.7). Catalysed by UDP-N-acetylglucosamine/UDP-N-acetyl-alpha-D-glucosaminouronate 4-epimerase: FP1297.
4. UDP-N-acetyl-D-galactosamine => UDP-N-acetyl-D-galactosaminuronic acid. UDP-N-acetyl-D-galactosamine + 2 NAD+ + H2O <=> UDP-N-acetyl-D-galactosaminuronic acid + 2 NADH + 2 H+ (R06894, EC 1.1.1.-). Catalysed by UDP-N-acetyl-D-glucosamine/UDP-N-acetyl-D-galactosamine dehydrogenase: wbpO.

GDP-6-deoxy-Tal biosynthesis, GDP-Man => GDP-6-deoxy-Tal (module M01019, complete in this genome)
1. GDP-mannose => GDP-4-dehydro-6-deoxy-D-mannose. GDP-mannose <=> GDP-4-dehydro-6-deoxy-D-mannose + H2O (R00888, EC 4.2.1.47). Catalysed by GDPmannose 4,6-dehydratase: gmd (FP1640).
2. GDP-4-dehydro-6-deoxy-D-mannose => GDP-6-deoxy-D-talose. GDP-6-deoxy-D-talose + NAD+ <=> GDP-4-dehydro-6-deoxy-D-mannose + NADH + H+ (R03396, EC 1.1.1.135). Catalysed by GDP-6-deoxy-D-talose 4-dehydrogenase: rmd (FP1641). Alternatively: GDP-6-deoxy-D-talose + NADP+ <=> GDP-4-dehydro-6-deoxy-D-mannose + NADPH + H+ (R03398, EC 1.1.1.135). Catalysed by GDP-6-deoxy-D-talose 4-dehydrogenase: rmd.

CMP-Neu5Ac biosynthesis, bacteria, UDP-GlcNAc => CMP-Neu5Ac (module M00922, partly present)
1. UDP-N-acetyl-alpha-D-glucosamine => N-Acetyl-D-mannosamine. UDP-N-acetyl-alpha-D-glucosamine + H2O <=> N-Acetyl-D-mannosamine + UDP (R00414, EC 3.2.1.183). Catalysed by UDP-N-acetylglucosamine 2-epimerase (hydrolysing): neuC (FP1255).
2. N-Acetyl-D-mannosamine => N-Acetylneuraminate. N-Acetylneuraminate + Orthophosphate <=> N-Acetyl-D-mannosamine + Phosphoenolpyruvate + H2O (R01804, EC 2.5.1.56). Catalysed by N-acetylneuraminate synthase: neuB (FP1256).
3. N-Acetylneuraminate <=> CMP-N-acetylneuraminate. Reaction R01117. No gene is listed for this step.

Further reactions
* UDP-glucose => UDP-glucuronate. UDP-glucose + H2O + 2 NAD+ <=> UDP-glucuronate + 2 NADH + 2 H+ (R00286, EC 1.1.1.22). Catalysed by UDPglucose 6-dehydrogenase: ugd (FP1295).
* N-Acetyl-D-mannosamine 6-phosphate <=> N-Acetylneuraminate 9-phosphate. N-Acetylneuraminate 9-phosphate + Orthophosphate <=> N-Acetyl-D-mannosamine 6-phosphate + Phosphoenolpyruvate + H2O (R04435, EC 2.5.1.56). Catalysed by N-acetylneuraminate synthase: neuB.
* UDP-2-acetamido-2-deoxy-alpha-D-ribo-hex-3-uluronate => UDP-2-acetamido-3-amino-2,3-dideoxy-alpha-D-glucuronate. UDP-2-acetamido-2-deoxy-alpha-D-ribo-hex-3-uluronate + L-Glutamate <=> UDP-2-acetamido-3-amino-2,3-dideoxy-alpha-D-glucuronate + 2-Oxoglutarate (R10141, EC 2.6.1.98). Catalysed by UDP-2-acetamido-2-deoxy-ribo-hexuluronate aminotransferase: porR (FP0405).
* dTDP-4-oxo-6-deoxy-D-glucose => dTDP-4-amino-4,6-dideoxy-D-galactose. dTDP-4-amino-4,6-dideoxy-D-galactose + 2-Oxoglutarate <=> dTDP-4-oxo-6-deoxy-D-glucose + L-Glutamate (R04438, EC 2.6.1.59). Catalysed by dTDP-4-amino-4,6-dideoxygalactose transaminase: FP1266.
* D-Mannose 1-phosphate <=> GDP-mannose. GTP + D-Mannose 1-phosphate <=> Diphosphate + GDP-mannose (R00885, EC 2.7.7.13). Catalysed by mannose-1-phosphate guanylyltransferase: manC (FP1381).

Other genes on the map
* galE (FP0406): UDP-glucose 4-epimerase [K01784; EC 5.1.3.2]
* FP1281: Probable nucleoside-diphosphate-sugar epimerase [K01784; EC 5.1.3.2]
* manA (FP1789): Mannose-6-phosphate isomerase [K01809; EC 5.3.1.8]
* FP0854: Phosphoglucomutase/phosphomannomutase family protein [K01840; EC 5.4.2.8]

Modules complete in this genome
* CMP-KDO biosynthesis, ribulose-5P => CMP-KDO (M00063)
* dTDP-L-Rha biosynthesis, Glc-1P => dTDP-L-Rha (M00793)
* UDP-L-FucNAc biosynthesis, UDP-GlcNAc => UDP-L-FucNAc (M00923)
* UDP-GalNAcA biosynthesis, UDP-GlcNAc => UDP-GalNAcA (M01036)
* GDP-6-deoxy-Tal biosynthesis, GDP-Man => GDP-6-deoxy-Tal (M01019)
